# Cardiolipin Biosynthesis CL(18:0/20:2(11Z,14Z)/18:4(6Z,9Z,12Z,15Z)/18:1(9Z)) (SMP0650976)

Organism: Rattus norvegicus
Category: Metabolite Pathway / Metabolic
Propagated by homology from SMP021

## Summary
Cardiolipin (CL) is an important component of the inner mitochondrial membrane where it constitutes about 20% of the total lipid composition. It is essential for the optimal function of numerous enzymes that are involved in mitochondrial energy metabolism (Wikipedia). Cardiolipin biosynthesis occurs mainly in the mitochondria, but there also exists an alternative synthesis route for CDP-diacylglycerol that takes place in the endoplasmic reticulum. This second route may supplement this pathway. All membrane-localized enzymes are coloured dark green in the image. First, dihydroxyacetone phosphate (or glycerone phosphate) from glycolysis is used by the cytosolic enzyme glycerol-3-phosphate dehydrogenase [NAD(+)] to synthesize sn-glycerol 3-phosphate. Second, the mitochondrial outer membrane enzyme glycerol-3-phosphate acyltransferase esterifies an acyl-group to the sn-1 position of sn-glycerol 3-phosphate to form 1-acyl-sn-glycerol 3-phosphate (lysophosphatidic acid or LPA). Third, the enzyme 1-acyl-sn-glycerol-3-phosphate acyltransferase converts LPA into phosphatidic acid (PA or 1,2-diacyl-sn-glycerol 3-phosphate) by esterifying an acyl-group to the sn-2 position of the glycerol backbone. PA is then transferred to the inner mitochondrial membrane to continue cardiolipin synthesis. Fourth, magnesium-dependent phosphatidate cytidylyltransferase catalyzes the conversion of PA into CDP-diacylglycerol. Fifth, CDP-diacylglycerol--glycerol-3-phosphate 3-phosphatidyltransferase synthesizes phosphatidylglycerophosphate (PGP). Sixth, phosphatidylglycerophosphatase and protein-tyrosine phosphatase dephosphorylates PGP to form phosphatidylglycerol (PG). Last, cardiolipin synthase catalyzes the synthesis of cardiolipin by transferring a phosphatidyl group from a second CDP-diacylglycerol to PG. It requires a divalent metal cation cofactor.

## References
PMID 15057822, PMID 22673903, PMID 15489334, PMID 15632090